Pathway: Carbon fixation pathways in prokaryotes - Chlamydia trachomatis RC-J/966
KEGG pathway ctmj00720
Organism: Chlamydia trachomatis RC-J/966 (Prokaryotes > Bacteria > Chlamydiota > Chlamydia)
The steps and any description are KEGG's general ones. This genome's genes are matched to them by orthology.
Class: Metabolism > Energy metabolism

Carbon fixation is an important pathway for autotrophs living in various environments. Plants and cyanobacteria fix CO2 as organic compounds using solar energy mainly by the reductive pentose phosphate cycle (also called Calvin cycle, Calvin-Benson cycle, or Calvin-Benson-Bassham cycle). There are, at least, five additional carbon fixation pathways known to exist in autotrophic bacteria and archaea, which differ in reducing compounds, energy source, and oxygen sensitivity of enzymes. (i) The reductive citric acid cycle (Arnon-Buchanan cycle) is found in microaerophiles and anaerobes, such as green sulfur bacteria. In one complete turn of this cycle, four molecules of CO2 are fixed by the enzymes that are sensitive to oxygen, resulting in the production of one molecule of oxaloacetate, which is itself an intermediate of the cycle. (ii) The reductive acetyl-CoA pathway (Wood-Ljungdahl pathway) is found in strictly anaerobic bacteria and archaea (Proteobacteria, Planctomycetes, Spirochaetes, and Euryarchaeota), some of which are methane-forming. A bifunctional enzyme, carbon monoxide dehydrogenase/acetyl-CoA synthase, catalyzes the reactions from CO2 to CO and from CO2 to a methyl group, and then to generate acetyl-CoA. (iii) The 3-hydroxypropionate bicycle is found in some green non-sulphur bacteria of the family Chloroflexaceae. In one complete turn of this bicycle, three molecules of bicarbonate are converted into one molecule of pyruvate. In addition, this bicycle provides the secondary benefit of useful intermediates for biosynthesis: acetyl-CoA, glyoxylate, and succinyl-CoA. (iv) The hydroxypropionate-hydroxybutyrate cycle is found in aerobic Crenarchaeota, Acidianus, Metallosphaera, and Sulfolobales. Some of the intermediates and the carboxylation reactions are the same as in the 3-hydroxypropionate bicycle. One complete turn of this cycle generates two molecules of acetyl-CoA, one of which is reutilized in the the cycle and the other is removed for cell material biosynthesis. (v) The dicarboxylate-hydroxybutyrate cycle was named after its intermediates: succinate (a kind of dicarboxylate) and hydroxybutyrate. This cycle has been found only in Ignicoccus hospitals, a strictly anaerobic hyperthermophilic archaea. Recent genome study suggests that this cycle may exist in Desulfurococcales (to which Ignicoccus belongs) and Thermoproteales (a taxon close to the origin of archaea). The first half of the cycle, from acetyl-CoA to succinate-CoA, corresponds to the reductive citric acid cycle and the latter half of the cycle, from succinate-CoA to two molecules of acetyl-CoA, corresponds to the hydroxypropionate-hydroxybutyrate cycle.

[Reactions]
  Acetyl-CoA => Malonyl-CoA. ATP + Acetyl-CoA + HCO3- <=> ADP + Orthophosphate + Malonyl-CoA (R00742, EC 6.4.1.2). Catalysed by acetyl-CoA carboxylase, biotin carboxylase subunit: CTRC966_00655; acetyl-CoA carboxylase carboxyl transferase subunit alpha: CTRC966_01375; acetyl-CoA carboxylase carboxyl transferase subunit beta: CTRC966_01515; acetyl-CoA carboxylase biotin carboxyl carrier protein: CTRC966_00650.
  Succinate <=> Fumarate. Quinone + Succinate <=> Hydroquinone + Fumarate (R02164, EC 1.3.5.1). Catalysed by succinate dehydrogenase flavoprotein subunit: sdhA (CTRC966_03110); succinate dehydrogenase iron-sulfur subunit: sdhB (CTRC966_03105); succinate dehydrogenase cytochrome b subunit: CTRC966_03115.
  Oxaloacetate => (S)-Malate. (S)-Malate + NAD+ <=> Oxaloacetate + NADH + H+ (R00342, EC 1.1.1.37). Catalysed by malate dehydrogenase: CTRC966_01965.
  Succinate => Succinyl-CoA. ATP + Succinate + CoA <=> ADP + Orthophosphate + Succinyl-CoA (R00405, EC 6.2.1.5). Catalysed by succinyl-CoA synthetase alpha subunit: CTRC966_04390; succinyl-CoA synthetase beta subunit: sucC (CTRC966_04385).
  10-Formyltetrahydrofolate => 5,10-Methenyltetrahydrofolate. 5,10-Methenyltetrahydrofolate + H2O <=> 10-Formyltetrahydrofolate + H+ (R01655, EC 3.5.4.9). Catalysed by methylenetetrahydrofolate dehydrogenase (NADP+) / methenyltetrahydrofolate cyclohydrolase: CTRC966_00420.
  5,10-Methenyltetrahydrofolate => 5,10-Methylenetetrahydrofolate. 5,10-Methylenetetrahydrofolate + NADP+ <=> 5,10-Methenyltetrahydrofolate + NADPH (R01220, EC 1.5.1.5). Catalysed by methylenetetrahydrofolate dehydrogenase (NADP+) / methenyltetrahydrofolate cyclohydrolase: CTRC966_00420.

[Compounds on the reference map, across all species]
CO2; Pyruvate; Acetyl-CoA; 2-Oxoglutarate; Acetate; Oxaloacetate; Succinate; Glyoxylate; Formate; Phosphoenolpyruvate; Malonyl-CoA; Succinyl-CoA; Propanoyl-CoA; Tetrahydrofolate; Fumarate; 5,10-Methylenetetrahydrofolate; (S)-Malate; Citrate; 3-Oxopropanoate; Acetyl phosphate; Succinate semialdehyde; 10-Formyltetrahydrofolate; CO; HCO3-; Isocitrate; Acetoacetyl-CoA; cis-Aconitate; 5-Methyltetrahydrofolate; 5,10-Methenyltetrahydrofolate; (3S)-Citryl-CoA; (S)-Methylmalonyl-CoA; Crotonoyl-CoA; Propenoyl-CoA; 4-Hydroxybutanoic acid; (3S)-Citramalyl-CoA; 3-Hydroxypropanoate; (S)-3-Hydroxybutanoyl-CoA; (R)-Methylmalonyl-CoA; L-Malyl-CoA; 3-Hydroxypropionyl-CoA; L-erythro-3-Methylmalyl-CoA; 2-Methylfumaryl-CoA; 4-Hydroxybutyryl-CoA; 3-Methylfumaryl-CoA

[Related pathways]
  Carbon fixation by Calvin cycle
